De Novo Triacylglycerol Biosynthesis TG(21:0/22:0/a-17:0) (SMP0035486, PW036388)

Organism: Homo sapiens
Category: Metabolic

Description
A triglyceride (TG, triacylglycerol, TAG, or triacylglyceride) is an ester derived from glycerol and three fatty acids. Triglycerides are the main constituents of body fat in humans and other animals, as well as vegetable fat. They are also present in the blood to enable the bidirectional transference of adipose fat and blood glucose from the liver, and are a major component of human skin oils. (Wikipedia) De novo biosynthesis of triglycerides is also known as the phosphatidic acid pathway, and it is mainly associated with the liver and adipose tissue. All membrane-localized enzymes are coloured dark green in the image. First, dihydroxyacetone phosphate (or glycerone phosphate) from glycolysis is used by the cytosolic enzyme glycerol-3-phosphate dehydrogenase [NAD(+)] to synthesize sn-glycerol 3-phosphate. Second, the mitochondrial outer membrane enzyme glycerol-3-phosphate acyltransferase esterifies an acyl-group to the sn-1 position of sn-glycerol 3-phosphate to form 1-acyl-sn-glycerol 3-phosphate (lysophosphatidic acid or LPA). The next three steps are localized to the endoplasmic reticulum membrane. The enzyme 1-acyl-sn-glycerol-3-phosphate acyltransferase converts LPA into phosphatidic acid (1,2-diacyl-sn-glycerol 3-phosphate) by esterifying an acyl-group to the sn-2 position of the glycerol backbone. Next, magnesium-dependent phosphatidate phosphatase catalyzes the conversion of phosphatidic acid into diacylglycerol. Last, the enzyme diacylglycerol O-acyltransferase synthesizes triacylglycerol from diacylglycerol and a fatty acyl-CoA.

Reactions
1. NADH + Dihydroxyacetone phosphate + Hydrogen Ion => NAD + Glycerol 3-phosphate; enzyme: Glycerol-3-phosphate dehydrogenase [NAD(+)], cytoplasmic (GPD1)
2. Heneicosanoyl-CoA + Glycerol 3-phosphate => Coenzyme A + LPA(21:0/0:0); enzyme: Glycerol-3-phosphate acyltransferase 1, mitochondrial (GPAM)
3. LPA(21:0/0:0) + Docosanoyl-CoA => Coenzyme A + PA(21:0/22:0); enzyme: 1-acyl-sn-glycerol-3-phosphate acyltransferase alpha (AGPAT1)
4. Water + PA(21:0/22:0) => DG(21:0/22:0/0:0) + Phosphate; enzyme: Phosphatidate phosphatase LPIN1 (LPIN1)
5. Anteisoheptadecanoyl-CoA + DG(21:0/22:0/0:0) => Coenzyme A + TG(21:0/22:0/a-17:0); enzyme: Diacylglycerol O-acyltransferase 1 (DGAT1)

Linked pathways
Glycolysis via Dihydroxyacetone phosphate

Proteins
Glycerol-3-phosphate acyltransferase 1, mitochondrial (GPAM, Q9HCL2); Glycerol-3-phosphate dehydrogenase [NAD(+)], cytoplasmic (GPD1, P21695); 1-acyl-sn-glycerol-3-phosphate acyltransferase alpha (AGPAT1, Q99943); Diacylglycerol O-acyltransferase 1 (DGAT1, O75907); Phosphatidate phosphatase LPIN1 (LPIN1, Q14693)

Metabolites
Anteisoheptadecanoyl-CoA; Coenzyme A; DG(21:0/22:0/0:0); Dihydroxyacetone phosphate; Docosanoyl-CoA; Glycerol 3-phosphate; Heneicosanoyl-CoA; Hydrogen Ion; LPA(21:0/0:0); NAD; NADH; PA(21:0/22:0); Phosphate; TG(21:0/22:0/a-17:0); Water

References
PMID 18238778, PMID 21873652, PMID 16214399, PMID 8944226, PMID 24549054, PMID 7772607, PMID 14702039, PMID 17974005